Carbohydrates and related molecules in an organism or community that the file does not name
Subsystem of MD3 (SystemsBioinformatics/pub-data), a genome-scale metabolic model of an organism or community that the file does not name. It holds 3 reactions and 4 genes.

- R Acetoin + CoA + NAD+ → Acetaldehyde + Acetyl-CoA + H+ + NADH in the cytosol. Acetoin dehydrogenase, encoded by (BP0629 and BP0628) or BP2300.
- L Glyceraldehyde + H+ + NADPH ⇌ Glycerol + NADP+ in the cytosol. Alcohol dehydrogenase  L glyceraldehyde to glycerol  NADP (EC 1.1.1.372), encoded by BP1036.
- D-Glyceraldehyde + H+ + NADPH ⇌ Glycerol + NADP+ in the cytosol. Alcohol dehydrogenase  glycerol  NADP (EC 1.1.1.2, 1.1.1.21, 1.1.1.372, 1.1.1.72), encoded by BP1036.

Genes: BP0629, BP0628, BP2300, BP1036